Novobiocin biosynthesis - Serratia sp. FS14
KEGG pathway serf00401
Organism: Serratia sp. FS14 (Prokaryotes > Bacteria > Enterobacteria > Serratia)
Derived from the reference map by orthology, which does not show that the pathway is active here.
Class: Metabolism > Biosynthesis of other secondary metabolites

Reactions
  L-Tyrosine <=> 3-(4-Hydroxyphenyl)pyruvate. L-Tyrosine + 2-Oxoglutarate <=> 3-(4-Hydroxyphenyl)pyruvate + L-Glutamate (R00734, EC 2.6.1.1, 2.6.1.57, 2.6.1.9). Catalysed by aspartate aminotransferase: L085_19920; histidinol-phosphate aminotransferase: L085_20495; aromatic-amino-acid transaminase: L085_06150, L085_13090.
  Prephenate => 3-(4-Hydroxyphenyl)pyruvate. Prephenate + NAD+ <=> 3-(4-Hydroxyphenyl)pyruvate + CO2 + NADH + H+ (R01728, EC 1.3.1.12). Catalysed by chorismate mutase / prephenate dehydrogenase: tyrA (L085_00035).

Compounds on the reference map, across all species
L-Tyrosine; L-Proline; Prephenate; 3-(4-Hydroxyphenyl)pyruvate; Coumermycin A1; Novobiocin; Clorobiocin; 3-Dimethylallyl-4-hydroxyphenylpyruvate; 3-Dimethylallyl-4-hydroxymandelic acid; 3-Dimethylallyl-4-hydroxybenzoate; 3-Dimethylallyl-4-hydroxybenzaldehyde; 3-Dimethylallyl-beta-hydroxy-L-tyrosyl-[pcp]; L-Tyrosyl-[pcp]; beta-Hydroxy-L-tyrosyl-[pcp]; beta-Keto-L-tyrosyl-[pcp]; 2-Hydroxy-beta-keto-L-tyrosyl-[pcp]; 3-Amino-4,7-dihydroxycoumarin; 3-Amino-4,7-dihydroxy-8-chlorocoumarin; L-Prolyl-[pcp]; Chlorobiocic acid; Novclobiocin 105; Novclobiocin 104; Novobiocic acid; Demethyldecarbamoylnovobiocin; Decarbamoylnovobiocin; 3-Methylpyrrole-2,4-dicarboxylic acid; Coumermic acid; Coumermycin D; dTDP-5-dimethyl-L-lyxose; Pyrrole-2-carbonyl-[pcp]; 8-Demethylnovobiocic acid; 5-[[(4,7-Dihydroxy-2-oxo-2H-1-benzopyran-3-yl)amino]carbonyl]-4-methyl-1H-pyrrole-3-carboxylate

Related pathways
  Arginine and proline metabolism; Phenylalanine, tyrosine and tryptophan biosynthesis; Polyketide sugar unit biosynthesis
